762967.3 (emmamglass/ProbioticsAndWomensHealth): Carotenoid biosynthesis
Organism: Sutterella parvirubra YIT 11816
5 reactions and 1 gene.
The model file names no subsystems; reactions are grouped by the subsystem or pathway that their identifiers have in BiGG, VMH, KEGG or MetaCyc, so a group may be only a fragment of its pathway.
Gene identifiers with a prefix, such as rom:EI983_05430, appear to be sequence matches in KEGG and can belong to other species.

reaction | equation | compartment | EC | gene rule | PMID
S-Adenosyl-L-Methionine:Demethylspheroidene O-Methyltransferase | 3,4-Dehydrorhodopin + S-Adenosyl-L-methionine <-> Anhydrorhodovibrin + S-Adenosyl-homocysteine + H+ | cytosol | 2.1.1.-, 2.1.1.210 | rom:EI983_05430 | -
S-Adenosyl-L-Methionine:Demethylspheroidene O-Methyltransferase | Hydroxyspirilloxanthin + S-Adenosyl-L-methionine <-> Spirilloxanthin + S-Adenosyl-homocysteine + H+ | cytosol | 2.1.1.-, 2.1.1.210 | rom:EI983_05430 | -
S-Adenosyl-L-Methionine:Demethylspheroidene O-Methyltransferase | Rhodopin + S-Adenosyl-L-methionine <-> 3,4-Dihydroanhydrorhodovibrin + S-Adenosyl-homocysteine + H+ | cytosol | 2.1.1.210 | rom:EI983_05430 | -
S-Adenosyl-L-Methionine:Demethylspheroidene O-Methyltransferase | 3',4'-Dihydrorhodovibrin + S-Adenosyl-L-methionine <-> 3,4,3',4'-Tetrahydrospirilloxanthin + S-Adenosyl-homocysteine + H+ | cytosol | 2.1.1.210 | rom:EI983_05430 | -
S-Adenosyl-L-Methionine:Demethylspheroidene O-Methyltransferase | Demethylspheroidene + S-Adenosyl-L-methionine <-> Spheroidene + S-Adenosyl-homocysteine + H+ | cytosol | 2.1.1.210 | rom:EI983_05430 | -